One subsystem of AGORA 1.03 Fusobacterium mortiferum ATCC 9817, a genome-scale metabolic model of Fusobacterium mortiferum ATCC 9817: 5 reactions and 3 genes.

- Coproporphyrinogen III + 2 H+ + O2 => 2 CO2 + 2 H2O + Protoporphyrinogen IX in the cytosol. Coproporphyrinogen Oxidase (O2 Required) (EC 1.3.3.3), encoded by 469616.3.peg.145.
- L-Glutamate 1-semialdehyde <=> 5-Amino-4-oxopentanoate in the cytosol. glutamate-1-semialdehyde aminotransferase (EC 5.4.3.8), no gene assigned.
- 2 5-Amino-4-oxopentanoate => 2 H2O + H+ + Porphobilinogen in the cytosol. Porphobilinogen Synthase (EC 4.2.1.24), no gene assigned.
- H2O + 4 Porphobilinogen => Hydroxymethylbilane + 4 Ammonium in the cytosol. Hydroxymethylbilane Synthase (EC 2.5.1.61, 4.3.1.8), encoded by 469616.3.peg.2437.
- Hydroxymethylbilane => H2O + Uroporphyrinogen III in the cytosol. Uroporphyrinogen-Iii Synthase (EC 4.2.1.75), encoded by 469616.3.peg.2438.

Genes: 469616.3.peg.145, 469616.3.peg.2437, 469616.3.peg.2438

Subsystem: Heme synthesis